AGORA2 Escherichia coli 2730450: Glyoxylate and dicarboxylate metabolism
Organism: Escherichia coli 2730450
20 reactions and 40 genes.

- 2-Hydroxy-3-oxoadipate + CO2 <-> 2-Oxoglutarate + glyoxylate + H+ in the cytosol. 2-Hydroxy-3-oxoadipate glyoxylate-lyase (carboxylating), encoded by EC2730450_RS13690.
- 2 glyoxylate + H+ -> 2-Hydroxy-3-oxopropanoate + CO2 in the cytosol. glyoxalate carboligase (EC 4.1.1.47), encoded by WP_001393837.1 or EC2730450_RS04335.
- 3-hydroxypyruvate <-> 2-Hydroxy-3-oxopropanoate in the cytosol. hydroxypyruvate isomerase (EC 5.3.1.22), encoded by EC2730450_RS16165 or WP_001393838.1 or EC2730450_RS04340 or WP_001136934.1.
- 2-Hydroxy-3-oxopropanoate + H+ + NADH -> D-glycerate + NAD+ in the cytosol. tartronate semialdehyde reductase irreversible, encoded by (WP_001303675.1 or EC2730450_RS18580 or EC2730450_RS04350 or WP_001393843.1) or (WP_001303675.1 or EC2730450_RS18580 or EC2730450_RS04350 or WP_001393843.1).
- ATP + D-glycerate -> D-Glycerate 2-phosphate + ADP + H+ in the cytosol. Glycerate Kinase (EC 2.7.1.165, 2.7.1.31), encoded by EC2730450_RS14410 or EC2730450_RS10520 or WP_000789751.1.
- 2-Hydroxy-3-oxopropanoate + H+ + NADPH <-> D-glycerate + NADP+ in the cytosol. tartronate semialdehyde reductase, NADP (EC 1.1.1.60), encoded by (WP_001393843.1 or WP_001303675.1 or EC2730450_RS04350 or EC2730450_RS18580) or (WP_001393843.1 or WP_001303675.1 or EC2730450_RS04350 or EC2730450_RS18580).
- glyoxylate + H2O + NAD+ -> 2 H+ + NADH + oxalate(2-) in the cytosol. Glyoxylate Oxidase, encoded by WP_000183980.1 or WP_000153502.1.
- CoA + H+ + L-malate <-> Acetyl-CoA + glyoxylate + H2O in the cytosol. Glyoxylate synthase, reversible (EC 2.3.3.9), encoded by 1116006.3.3505_45.peg or 1116006.3.4647_44.peg.
- Formate + NAD+ -> CO2 + NADH in the cytosol. Formate Dehydrogenase (EC 1.2.1.2), encoded by EC2730450_RS09630 or (EC2730450_RS09620 or EC2730450_RS09615) or EC2730450_RS09625 or EC2730450_RS09790 or (EC2730450_RS22885 or EC2730450_RS22890) or EC2730450_RS22875 or EC2730450_RS22880 or EC2730450_RS22895.
- Formamide <-> hydrogen cyanide + H2O in the cytosol. Formamide hydro-lyase, encoded by WP_001199390.1.
- H+ + (S)-lactaldehyde + NADH <-> (S)-propane-1,2-diol + NAD+ in the cytosol. lacaldehyde reductase (S-propane-1,2-diol forming) (EC 1.1.1.77), encoded by (WP_000013588.1 or EC2730450_RS16470) or (EC2730450_RS16470 or WP_000013588.1).
- 2-phosphonatoglycolate(3-) + H2O -> glycolate + phosphate in the cytosol. Phosphoglycolate Phosphatase (EC 3.1.3.18), encoded by EC2730450_RS19890 or WP_000032691.1.
- glycolate + O2 -> glyoxylate + Hydrogen peroxide in the cytosol. Glycolate oxidase (EC 1.1.3.15), encoded by WP_000026117.1 or (unknown gene and EC2730450_RS17825).
- glycolate + Ubiquinone-8 -> glyoxylate + Ubiquinol-8 in the cytosol. Glycolate oxidase (EC 1.1.3.15), encoded by EC2730450_RS17825 and EC2730450_RS17820 and EC2730450_RS17815.
- glycolate + Menaquinone 8 -> glyoxylate + Menaquinol 8 in the cytosol. Glycolate oxidase (EC 1.1.3.15), encoded by EC2730450_RS17820 and EC2730450_RS17815 and EC2730450_RS17825.
- 2-Demethylmenaquinone 8 + glycolate -> 2-Demethylmenaquinol 8 + glyoxylate in the cytosol. Glycolate oxidase (EC 1.1.3.15), encoded by EC2730450_RS17825 and EC2730450_RS17820 and EC2730450_RS17815.
- H+ + L-tartrate -> CO2 + D-glycerate in the cytosol. (R,R)-tartrate carboxy-lyase (D-glycerate-forming), irreversible, encoded by EC2730450_RS11395 and EC2730450_RS11395.
- L-tartrate -> H2O + Oxaloacetate in the cytosol. L(+)-tartrate dehydratase (EC 4.2.1.32), encoded by EC2730450_RS18280 or EC2730450_RS18275.
- NAD+ + L-tartrate <-> H+ + NADH + Oxaloglycolate in the cytosol. tartrate dehydrogenase (EC 1.1.1.93), encoded by (EC2730450_RS11395 and EC2730450_RS11395) or EC2730450_RS11395.
- NAD+ + meso-Tartrate <-> H+ + NADH + Oxaloglycolate in the cytosol. meso-Tartaric acid:NAD+ oxidoreductase (EC 1.1.1.93), encoded by (EC2730450_RS11395 and EC2730450_RS11395) or EC2730450_RS11395.